Reactions with no subsystem in Homo sapiens (part 29 of 103)
Subsystem of ecHuman-isozyme (HanhanXioyoge/ECOMAP), a genome-scale metabolic model of Homo sapiens. It holds 23914 reactions and 2328 genes.

6855. 7,8-dihydro-7-hydroxy-8-S-glutathionyl-benzo[a]pyrene hydrolase, EC 2.5.1.18
   benzo[a]pyrene-7,8-diol + GSH + H+ → 7,8-dihydro-7-hydroxy-8-S-glutathionyl-benzo[a]pyrene + H2O  (cytosol)
   Genes: MGST1

6856. 7,8-dihydro-7-hydroxy-8-S-glutathionyl-benzo[a]pyrene hydrolase, EC 2.5.1.18
   benzo[a]pyrene-7,8-diol + GSH + H+ → 7,8-dihydro-7-hydroxy-8-S-glutathionyl-benzo[a]pyrene + H2O  (cytosol)
   Genes: GSTM4

6857. 7,8-dihydro-7-hydroxy-8-S-glutathionyl-benzo[a]pyrene hydrolase, EC 2.5.1.18
   benzo[a]pyrene-7,8-diol + GSH + H+ → 7,8-dihydro-7-hydroxy-8-S-glutathionyl-benzo[a]pyrene + H2O  (cytosol)
   Genes: GSTA4

6858. 7,8-dihydro-7-hydroxy-8-S-glutathionyl-benzo[a]pyrene hydrolase, EC 2.5.1.18
   benzo[a]pyrene-7,8-diol + GSH + H+ → 7,8-dihydro-7-hydroxy-8-S-glutathionyl-benzo[a]pyrene + H2O  (cytosol)
   Genes: GSTA3

6859. 7,8-dihydro-7-hydroxy-8-S-glutathionyl-benzo[a]pyrene hydrolase, EC 2.5.1.18
   benzo[a]pyrene-7,8-diol + GSH + H+ → 7,8-dihydro-7-hydroxy-8-S-glutathionyl-benzo[a]pyrene + H2O  (cytosol)
   Genes: GSTA5

6860. 7,8-dihydro-7-hydroxy-8-S-glutathionyl-benzo[a]pyrene hydrolase, EC 2.5.1.18
   benzo[a]pyrene-7,8-diol + GSH + H+ → 7,8-dihydro-7-hydroxy-8-S-glutathionyl-benzo[a]pyrene + H2O  (cytosol)
   Genes: GSTK1

6861. 7,8-dihydro-7-hydroxy-8-S-glutathionyl-benzo[a]pyrene hydrolase, EC 2.5.1.18
   benzo[a]pyrene-7,8-diol + GSH + H+ → 7,8-dihydro-7-hydroxy-8-S-glutathionyl-benzo[a]pyrene + H2O  (cytosol)
   Genes: GSTM2

6862. 7,8-dihydro-7-hydroxy-8-S-glutathionyl-benzo[a]pyrene hydrolase, EC 2.5.1.18
   benzo[a]pyrene-7,8-diol + GSH + H+ → 7,8-dihydro-7-hydroxy-8-S-glutathionyl-benzo[a]pyrene + H2O  (cytosol)
   Genes: GSTA1

6863. 7,8-dihydro-7-hydroxy-8-S-glutathionyl-benzo[a]pyrene hydrolase, EC 2.5.1.18
   benzo[a]pyrene-7,8-diol + GSH + H+ → 7,8-dihydro-7-hydroxy-8-S-glutathionyl-benzo[a]pyrene + H2O  (cytosol)
   Genes: GSTA2

6864. 7,8-dihydro-7-hydroxy-8-S-glutathionyl-benzo[a]pyrene hydrolase, EC 2.5.1.18
   benzo[a]pyrene-7,8-diol + GSH + H+ → 7,8-dihydro-7-hydroxy-8-S-glutathionyl-benzo[a]pyrene + H2O  (cytosol)
   Genes: GSTO2

6865. 7,8-dihydro-7-hydroxy-8-S-glutathionyl-benzo[a]pyrene hydrolase, EC 2.5.1.18
   benzo[a]pyrene-7,8-diol + GSH + H+ → 7,8-dihydro-7-hydroxy-8-S-glutathionyl-benzo[a]pyrene + H2O  (cytosol)
   Genes: GSTP1

6866. 7,8-dihydro-7-hydroxy-8-S-glutathionyl-benzo[a]pyrene hydrolase, EC 2.5.1.18
   benzo[a]pyrene-7,8-diol + GSH + H+ → 7,8-dihydro-7-hydroxy-8-S-glutathionyl-benzo[a]pyrene + H2O  (cytosol)
   Genes: MGST2

6867. 7,8-dihydro-7-hydroxy-8-S-glutathionyl-benzo[a]pyrene hydrolase, EC 2.5.1.18
   benzo[a]pyrene-7,8-diol + GSH + H+ → 7,8-dihydro-7-hydroxy-8-S-glutathionyl-benzo[a]pyrene + H2O  (cytosol)
   Genes: GSTM1

6868. 7,8-dihydro-7-hydroxy-8-S-glutathionyl-benzo[a]pyrene hydrolase, EC 2.5.1.18
   benzo[a]pyrene-7,8-diol + GSH + H+ → 7,8-dihydro-7-hydroxy-8-S-glutathionyl-benzo[a]pyrene + H2O  (cytosol)
   Genes: GSTM5

6869. 7,8-dihydro-7-hydroxy-8-S-glutathionyl-benzo[a]pyrene hydrolase, EC 2.5.1.18
   benzo[a]pyrene-7,8-diol + GSH + H+ → 7,8-dihydro-7-hydroxy-8-S-glutathionyl-benzo[a]pyrene + H2O  (cytosol)
   Genes: GSTM3

6870. 7,8-dihydro-7-hydroxy-8-S-glutathionyl-benzo[a]pyrene hydrolase, EC 2.5.1.18
   benzo[a]pyrene-7,8-diol + GSH + H+ → 7,8-dihydro-7-hydroxy-8-S-glutathionyl-benzo[a]pyrene + H2O  (cytosol)
   Genes: MGST3

6871. 7,8-dihydro-7-hydroxy-8-S-glutathionyl-benzo[a]pyrene hydrolase, EC 2.5.1.18
   benzo[a]pyrene-7,8-diol + GSH + H+ → 7,8-dihydro-7-hydroxy-8-S-glutathionyl-benzo[a]pyrene + H2O  (cytosol)
   Genes: GSTO1

6872. (1R)-hydroxy-(2R)-glutathionyl-1,2-dihydronaphthalene glutathione-lyase (epoxide-forming), EC 2.5.1.18
   (1R,2S)-naphthalene 1,2-oxide + GSH → (1R)-hydroxy-(2R)-glutathionyl-1,2-dihydronaphthalene + H+  (cytosol)
   Genes: MGST1

6873. (1R)-hydroxy-(2R)-glutathionyl-1,2-dihydronaphthalene glutathione-lyase (epoxide-forming), EC 2.5.1.18
   (1R,2S)-naphthalene 1,2-oxide + GSH → (1R)-hydroxy-(2R)-glutathionyl-1,2-dihydronaphthalene + H+  (cytosol)
   Genes: GSTM4

6874. (1R)-hydroxy-(2R)-glutathionyl-1,2-dihydronaphthalene glutathione-lyase (epoxide-forming), EC 2.5.1.18
   (1R,2S)-naphthalene 1,2-oxide + GSH → (1R)-hydroxy-(2R)-glutathionyl-1,2-dihydronaphthalene + H+  (cytosol)
   Genes: GSTA4

6875. (1R)-hydroxy-(2R)-glutathionyl-1,2-dihydronaphthalene glutathione-lyase (epoxide-forming), EC 2.5.1.18
   (1R,2S)-naphthalene 1,2-oxide + GSH → (1R)-hydroxy-(2R)-glutathionyl-1,2-dihydronaphthalene + H+  (cytosol)
   Genes: GSTA3

6876. (1R)-hydroxy-(2R)-glutathionyl-1,2-dihydronaphthalene glutathione-lyase (epoxide-forming), EC 2.5.1.18
   (1R,2S)-naphthalene 1,2-oxide + GSH → (1R)-hydroxy-(2R)-glutathionyl-1,2-dihydronaphthalene + H+  (cytosol)
   Genes: GSTA5

6877. (1R)-hydroxy-(2R)-glutathionyl-1,2-dihydronaphthalene glutathione-lyase (epoxide-forming), EC 2.5.1.18
   (1R,2S)-naphthalene 1,2-oxide + GSH → (1R)-hydroxy-(2R)-glutathionyl-1,2-dihydronaphthalene + H+  (cytosol)
   Genes: GSTK1

6878. (1R)-hydroxy-(2R)-glutathionyl-1,2-dihydronaphthalene glutathione-lyase (epoxide-forming), EC 2.5.1.18
   (1R,2S)-naphthalene 1,2-oxide + GSH → (1R)-hydroxy-(2R)-glutathionyl-1,2-dihydronaphthalene + H+  (cytosol)
   Genes: GSTM2

6879. (1R)-hydroxy-(2R)-glutathionyl-1,2-dihydronaphthalene glutathione-lyase (epoxide-forming), EC 2.5.1.18
   (1R,2S)-naphthalene 1,2-oxide + GSH → (1R)-hydroxy-(2R)-glutathionyl-1,2-dihydronaphthalene + H+  (cytosol)
   Genes: GSTA1

6880. (1R)-hydroxy-(2R)-glutathionyl-1,2-dihydronaphthalene glutathione-lyase (epoxide-forming), EC 2.5.1.18
   (1R,2S)-naphthalene 1,2-oxide + GSH → (1R)-hydroxy-(2R)-glutathionyl-1,2-dihydronaphthalene + H+  (cytosol)
   Genes: GSTA2

6881. (1R)-hydroxy-(2R)-glutathionyl-1,2-dihydronaphthalene glutathione-lyase (epoxide-forming), EC 2.5.1.18
   (1R,2S)-naphthalene 1,2-oxide + GSH → (1R)-hydroxy-(2R)-glutathionyl-1,2-dihydronaphthalene + H+  (cytosol)
   Genes: GSTO2

6882. (1R)-hydroxy-(2R)-glutathionyl-1,2-dihydronaphthalene glutathione-lyase (epoxide-forming), EC 2.5.1.18
   (1R,2S)-naphthalene 1,2-oxide + GSH → (1R)-hydroxy-(2R)-glutathionyl-1,2-dihydronaphthalene + H+  (cytosol)
   Genes: GSTP1

6883. (1R)-hydroxy-(2R)-glutathionyl-1,2-dihydronaphthalene glutathione-lyase (epoxide-forming), EC 2.5.1.18
   (1R,2S)-naphthalene 1,2-oxide + GSH → (1R)-hydroxy-(2R)-glutathionyl-1,2-dihydronaphthalene + H+  (cytosol)
   Genes: MGST2

6884. (1R)-hydroxy-(2R)-glutathionyl-1,2-dihydronaphthalene glutathione-lyase (epoxide-forming), EC 2.5.1.18
   (1R,2S)-naphthalene 1,2-oxide + GSH → (1R)-hydroxy-(2R)-glutathionyl-1,2-dihydronaphthalene + H+  (cytosol)
   Genes: GSTM1

6885. (1R)-hydroxy-(2R)-glutathionyl-1,2-dihydronaphthalene glutathione-lyase (epoxide-forming), EC 2.5.1.18
   (1R,2S)-naphthalene 1,2-oxide + GSH → (1R)-hydroxy-(2R)-glutathionyl-1,2-dihydronaphthalene + H+  (cytosol)
   Genes: GSTM5

6886. (1R)-hydroxy-(2R)-glutathionyl-1,2-dihydronaphthalene glutathione-lyase (epoxide-forming), EC 2.5.1.18
   (1R,2S)-naphthalene 1,2-oxide + GSH → (1R)-hydroxy-(2R)-glutathionyl-1,2-dihydronaphthalene + H+  (cytosol)
   Genes: GSTM3

6887. (1R)-hydroxy-(2R)-glutathionyl-1,2-dihydronaphthalene glutathione-lyase (epoxide-forming), EC 2.5.1.18
   (1R,2S)-naphthalene 1,2-oxide + GSH → (1R)-hydroxy-(2R)-glutathionyl-1,2-dihydronaphthalene + H+  (cytosol)
   Genes: MGST3

6888. (1R)-hydroxy-(2R)-glutathionyl-1,2-dihydronaphthalene glutathione-lyase (epoxide-forming), EC 2.5.1.18
   (1R,2S)-naphthalene 1,2-oxide + GSH → (1R)-hydroxy-(2R)-glutathionyl-1,2-dihydronaphthalene + H+  (cytosol)
   Genes: GSTO1

6889. (1S)-hydroxy-(2S)-glutathionyl-1,2-dihydronaphthalene glutathione-lyase (epoxide-forming), EC 2.5.1.18
   (1S,2R)-naphthalene 1,2-oxide + GSH → (1S)-hydroxy-(2S)-glutathionyl-1,2-dihydronaphthalene + H+  (cytosol)
   Genes: MGST1

6890. (1S)-hydroxy-(2S)-glutathionyl-1,2-dihydronaphthalene glutathione-lyase (epoxide-forming), EC 2.5.1.18
   (1S,2R)-naphthalene 1,2-oxide + GSH → (1S)-hydroxy-(2S)-glutathionyl-1,2-dihydronaphthalene + H+  (cytosol)
   Genes: GSTM4

6891. (1S)-hydroxy-(2S)-glutathionyl-1,2-dihydronaphthalene glutathione-lyase (epoxide-forming), EC 2.5.1.18
   (1S,2R)-naphthalene 1,2-oxide + GSH → (1S)-hydroxy-(2S)-glutathionyl-1,2-dihydronaphthalene + H+  (cytosol)
   Genes: GSTA4

6892. (1S)-hydroxy-(2S)-glutathionyl-1,2-dihydronaphthalene glutathione-lyase (epoxide-forming), EC 2.5.1.18
   (1S,2R)-naphthalene 1,2-oxide + GSH → (1S)-hydroxy-(2S)-glutathionyl-1,2-dihydronaphthalene + H+  (cytosol)
   Genes: GSTA3

6893. (1S)-hydroxy-(2S)-glutathionyl-1,2-dihydronaphthalene glutathione-lyase (epoxide-forming), EC 2.5.1.18
   (1S,2R)-naphthalene 1,2-oxide + GSH → (1S)-hydroxy-(2S)-glutathionyl-1,2-dihydronaphthalene + H+  (cytosol)
   Genes: GSTA5

6894. (1S)-hydroxy-(2S)-glutathionyl-1,2-dihydronaphthalene glutathione-lyase (epoxide-forming), EC 2.5.1.18
   (1S,2R)-naphthalene 1,2-oxide + GSH → (1S)-hydroxy-(2S)-glutathionyl-1,2-dihydronaphthalene + H+  (cytosol)
   Genes: GSTK1

6895. (1S)-hydroxy-(2S)-glutathionyl-1,2-dihydronaphthalene glutathione-lyase (epoxide-forming), EC 2.5.1.18
   (1S,2R)-naphthalene 1,2-oxide + GSH → (1S)-hydroxy-(2S)-glutathionyl-1,2-dihydronaphthalene + H+  (cytosol)
   Genes: GSTM2

6896. (1S)-hydroxy-(2S)-glutathionyl-1,2-dihydronaphthalene glutathione-lyase (epoxide-forming), EC 2.5.1.18
   (1S,2R)-naphthalene 1,2-oxide + GSH → (1S)-hydroxy-(2S)-glutathionyl-1,2-dihydronaphthalene + H+  (cytosol)
   Genes: GSTA1

6897. (1S)-hydroxy-(2S)-glutathionyl-1,2-dihydronaphthalene glutathione-lyase (epoxide-forming), EC 2.5.1.18
   (1S,2R)-naphthalene 1,2-oxide + GSH → (1S)-hydroxy-(2S)-glutathionyl-1,2-dihydronaphthalene + H+  (cytosol)
   Genes: GSTA2

6898. (1S)-hydroxy-(2S)-glutathionyl-1,2-dihydronaphthalene glutathione-lyase (epoxide-forming), EC 2.5.1.18
   (1S,2R)-naphthalene 1,2-oxide + GSH → (1S)-hydroxy-(2S)-glutathionyl-1,2-dihydronaphthalene + H+  (cytosol)
   Genes: GSTO2

6899. (1S)-hydroxy-(2S)-glutathionyl-1,2-dihydronaphthalene glutathione-lyase (epoxide-forming), EC 2.5.1.18
   (1S,2R)-naphthalene 1,2-oxide + GSH → (1S)-hydroxy-(2S)-glutathionyl-1,2-dihydronaphthalene + H+  (cytosol)
   Genes: GSTP1

6900. (1S)-hydroxy-(2S)-glutathionyl-1,2-dihydronaphthalene glutathione-lyase (epoxide-forming), EC 2.5.1.18
   (1S,2R)-naphthalene 1,2-oxide + GSH → (1S)-hydroxy-(2S)-glutathionyl-1,2-dihydronaphthalene + H+  (cytosol)
   Genes: MGST2

6901. (1S)-hydroxy-(2S)-glutathionyl-1,2-dihydronaphthalene glutathione-lyase (epoxide-forming), EC 2.5.1.18
   (1S,2R)-naphthalene 1,2-oxide + GSH → (1S)-hydroxy-(2S)-glutathionyl-1,2-dihydronaphthalene + H+  (cytosol)
   Genes: GSTM1

6902. (1S)-hydroxy-(2S)-glutathionyl-1,2-dihydronaphthalene glutathione-lyase (epoxide-forming), EC 2.5.1.18
   (1S,2R)-naphthalene 1,2-oxide + GSH → (1S)-hydroxy-(2S)-glutathionyl-1,2-dihydronaphthalene + H+  (cytosol)
   Genes: GSTM5

6903. (1S)-hydroxy-(2S)-glutathionyl-1,2-dihydronaphthalene glutathione-lyase (epoxide-forming), EC 2.5.1.18
   (1S,2R)-naphthalene 1,2-oxide + GSH → (1S)-hydroxy-(2S)-glutathionyl-1,2-dihydronaphthalene + H+  (cytosol)
   Genes: GSTM3

6904. (1S)-hydroxy-(2S)-glutathionyl-1,2-dihydronaphthalene glutathione-lyase (epoxide-forming), EC 2.5.1.18
   (1S,2R)-naphthalene 1,2-oxide + GSH → (1S)-hydroxy-(2S)-glutathionyl-1,2-dihydronaphthalene + H+  (cytosol)
   Genes: MGST3

6905. (R)-Lactaldehyde:NAD+ oxidoreductase (glutathione-formylating), EC 1.1.1.1
   (R)-S-lactoylglutathione + H+ + NADH → D-lactaldehyde + GSH + NAD+  (cytosol)
   Genes: ADHFE1

6906. (R)-Lactaldehyde:NAD+ oxidoreductase (glutathione-formylating) (reversible), EC 1.1.1.1
   D-lactaldehyde + GSH + NAD+ → (R)-S-lactoylglutathione + H+ + NADH  (cytosol)
   Genes: ADHFE1

6907. (R)-Lactaldehyde:NAD+ oxidoreductase (glutathione-formylating), EC 1.1.1.1
   (R)-S-lactoylglutathione + H+ + NADH → D-lactaldehyde + GSH + NAD+  (cytosol)
   Genes: ADH6

6908. (R)-Lactaldehyde:NAD+ oxidoreductase (glutathione-formylating) (reversible), EC 1.1.1.1
   D-lactaldehyde + GSH + NAD+ → (R)-S-lactoylglutathione + H+ + NADH  (cytosol)
   Genes: ADH6

6909. (R)-Lactaldehyde:NAD+ oxidoreductase (glutathione-formylating), EC 1.1.1.1
   (R)-S-lactoylglutathione + H+ + NADH → D-lactaldehyde + GSH + NAD+  (cytosol)
   Genes: ADH1A

6910. (R)-Lactaldehyde:NAD+ oxidoreductase (glutathione-formylating) (reversible), EC 1.1.1.1
   D-lactaldehyde + GSH + NAD+ → (R)-S-lactoylglutathione + H+ + NADH  (cytosol)
   Genes: ADH1A

6911. (R)-Lactaldehyde:NAD+ oxidoreductase (glutathione-formylating), EC 1.1.1.1
   (R)-S-lactoylglutathione + H+ + NADH → D-lactaldehyde + GSH + NAD+  (cytosol)
   Genes: ADH7

6912. (R)-Lactaldehyde:NAD+ oxidoreductase (glutathione-formylating) (reversible), EC 1.1.1.1
   D-lactaldehyde + GSH + NAD+ → (R)-S-lactoylglutathione + H+ + NADH  (cytosol)
   Genes: ADH7

6913. (R)-Lactaldehyde:NAD+ oxidoreductase (glutathione-formylating), EC 1.1.1.1
   (R)-S-lactoylglutathione + H+ + NADH → D-lactaldehyde + GSH + NAD+  (cytosol)
   Genes: ADH1B

6914. (R)-Lactaldehyde:NAD+ oxidoreductase (glutathione-formylating) (reversible), EC 1.1.1.1
   D-lactaldehyde + GSH + NAD+ → (R)-S-lactoylglutathione + H+ + NADH  (cytosol)
   Genes: ADH1B

6915. (R)-Lactaldehyde:NAD+ oxidoreductase (glutathione-formylating), EC 1.1.1.1
   (R)-S-lactoylglutathione + H+ + NADH → D-lactaldehyde + GSH + NAD+  (cytosol)
   Genes: ADH5

6916. (R)-Lactaldehyde:NAD+ oxidoreductase (glutathione-formylating) (reversible), EC 1.1.1.1
   D-lactaldehyde + GSH + NAD+ → (R)-S-lactoylglutathione + H+ + NADH  (cytosol)
   Genes: ADH5

6917. (R)-Lactaldehyde:NAD+ oxidoreductase (glutathione-formylating), EC 1.1.1.1
   (R)-S-lactoylglutathione + H+ + NADH → D-lactaldehyde + GSH + NAD+  (cytosol)
   Genes: ADH4

6918. (R)-Lactaldehyde:NAD+ oxidoreductase (glutathione-formylating) (reversible), EC 1.1.1.1
   D-lactaldehyde + GSH + NAD+ → (R)-S-lactoylglutathione + H+ + NADH  (cytosol)
   Genes: ADH4

6919. (R)-Lactaldehyde:NAD+ oxidoreductase (glutathione-formylating), EC 1.1.1.1
   (R)-S-lactoylglutathione + H+ + NADH → D-lactaldehyde + GSH + NAD+  (cytosol)
   Genes: ADH1C

6920. (R)-Lactaldehyde:NAD+ oxidoreductase (glutathione-formylating) (reversible), EC 1.1.1.1
   D-lactaldehyde + GSH + NAD+ → (R)-S-lactoylglutathione + H+ + NADH  (cytosol)
   Genes: ADH1C

6921. (R)-Lactaldehyde:NAD+ 2-oxidoreductase, EC 1.2.1.3
   D-lactaldehyde + H2O + NAD+ → D-lactate + 2 H+ + NADH  (cytosol)
   Genes: ALDH3A2

6922. (R)-Lactaldehyde:NAD+ 2-oxidoreductase, EC 1.2.1.3
   D-lactaldehyde + H2O + NAD+ → D-lactate + 2 H+ + NADH  (cytosol)
   Genes: ALDH2

6923. (R)-Lactaldehyde:NAD+ 2-oxidoreductase, EC 1.2.1.3
   D-lactaldehyde + H2O + NAD+ → D-lactate + 2 H+ + NADH  (cytosol)
   Genes: ALDH1B1

6924. (R)-Lactaldehyde:NAD+ 2-oxidoreductase, EC 1.2.1.3
   D-lactaldehyde + H2O + NAD+ → D-lactate + 2 H+ + NADH  (cytosol)
   Genes: ALDH9A1

6925. (R)-Lactaldehyde:NAD+ 2-oxidoreductase, EC 1.2.1.3
   D-lactaldehyde + H2O + NAD+ → D-lactate + 2 H+ + NADH  (cytosol)
   Genes: ALDH7A1

6926. MAR08509_EXP_1, EC 1.1.1.21, 1.1.1.2
   D-lactaldehyde + H+ + NADPH → NADP+ + propane-1,2-diol  (cytosol)
   Genes: AKR7A2

6927. MAR08507_EXP_1
   NAD+ + propane-1,2-diol → D-lactaldehyde + H+ + NADH  (cytosol)
   Genes: ADHFE1

6928. MAR08509_EXP_2, EC 1.1.1.21, 1.1.1.2
   D-lactaldehyde + H+ + NADPH → NADP+ + propane-1,2-diol  (cytosol)
   Genes: AKR1B1

6929. MAR08507_EXP_2
   NAD+ + propane-1,2-diol → D-lactaldehyde + H+ + NADH  (cytosol)
   Genes: ADH6

6930. MAR08509_EXP_3, EC 1.1.1.21, 1.1.1.2
   D-lactaldehyde + H+ + NADPH → NADP+ + propane-1,2-diol  (cytosol)
   Genes: AKR1A1

6931. MAR08507_EXP_3
   NAD+ + propane-1,2-diol → D-lactaldehyde + H+ + NADH  (cytosol)
   Genes: PTGR3

6932. MAR08507_EXP_4
   NAD+ + propane-1,2-diol → D-lactaldehyde + H+ + NADH  (cytosol)
   Genes: ADH1A

6933. MAR08507_EXP_5
   NAD+ + propane-1,2-diol → D-lactaldehyde + H+ + NADH  (cytosol)
   Genes: ADH7

6934. MAR08507_EXP_6
   NAD+ + propane-1,2-diol → D-lactaldehyde + H+ + NADH  (cytosol)
   Genes: ADH1B

6935. MAR08507_EXP_7
   NAD+ + propane-1,2-diol → D-lactaldehyde + H+ + NADH  (cytosol)
   Genes: ADH5

6936. MAR08507_EXP_8
   NAD+ + propane-1,2-diol → D-lactaldehyde + H+ + NADH  (cytosol)
   Genes: ADH4

6937. MAR08507_EXP_9
   NAD+ + propane-1,2-diol → D-lactaldehyde + H+ + NADH  (cytosol)
   Genes: ADH1C

6938. MAR08508_EXP_1
   NAD+ + propane-1,2-diol → H+ + lactaldehyde + NADH  (cytosol)
   Genes: ADHFE1

6939. Propane-1,2-diol:NADP+ 1-oxidoreductase, EC 1.1.1.21
   H+ + lactaldehyde + NADPH → NADP+ + propane-1,2-diol  (cytosol)
   Genes: AKR1B1

6940. MAR08508_EXP_2
   NAD+ + propane-1,2-diol → H+ + lactaldehyde + NADH  (cytosol)
   Genes: ADH6

6941. Propane-1,2-diol:NADP+ 1-oxidoreductase, EC 1.1.1.21
   H+ + lactaldehyde + NADPH → NADP+ + propane-1,2-diol  (cytosol)
   Genes: AKR1B10

6942. MAR08508_EXP_3
   NAD+ + propane-1,2-diol → H+ + lactaldehyde + NADH  (cytosol)
   Genes: PTGR3

6943. MAR08503_EXP_1, EC 1.2.1.4, 1.2.1.5
   H2O + lactaldehyde + NAD+ → 2 H+ + L-lactate + NADH  (cytosol)
   Genes: ALDH3B1

6944. MAR08503_EXP_2, EC 1.2.1.4, 1.2.1.5
   H2O + lactaldehyde + NAD+ → 2 H+ + L-lactate + NADH  (cytosol)
   Genes: ALDH3A2

6945. MAR08503_EXP_3, EC 1.2.1.4, 1.2.1.5
   H2O + lactaldehyde + NAD+ → 2 H+ + L-lactate + NADH  (cytosol)
   Genes: ALDH3A1

6946. MAR08503_EXP_4, EC 1.2.1.4, 1.2.1.5
   H2O + lactaldehyde + NAD+ → 2 H+ + L-lactate + NADH  (cytosol)
   Genes: ALDH3B2

6947. MAR08503_EXP_5, EC 1.2.1.4, 1.2.1.5
   H2O + lactaldehyde + NAD+ → 2 H+ + L-lactate + NADH  (cytosol)
   Genes: ALDH9A1

6948. MAR08503_EXP_6, EC 1.2.1.4, 1.2.1.5
   H2O + lactaldehyde + NAD+ → 2 H+ + L-lactate + NADH  (cytosol)
   Genes: ALDH7A1

6949. MAR08503_EXP_7, EC 1.2.1.4, 1.2.1.5
   H2O + lactaldehyde + NAD+ → 2 H+ + L-lactate + NADH  (cytosol)
   Genes: ALDH1A3

6950. MAR08508_EXP_4
   NAD+ + propane-1,2-diol → H+ + lactaldehyde + NADH  (cytosol)
   Genes: ADH1A

6951. MAR08508_EXP_5
   NAD+ + propane-1,2-diol → H+ + lactaldehyde + NADH  (cytosol)
   Genes: ADH7

6952. MAR08508_EXP_6
   NAD+ + propane-1,2-diol → H+ + lactaldehyde + NADH  (cytosol)
   Genes: ADH1B

6953. MAR08508_EXP_7
   NAD+ + propane-1,2-diol → H+ + lactaldehyde + NADH  (cytosol)
   Genes: ADH5

6954. MAR08508_EXP_8
   NAD+ + propane-1,2-diol → H+ + lactaldehyde + NADH  (cytosol)
   Genes: ADH4

6955. MAR08508_EXP_9
   NAD+ + propane-1,2-diol → H+ + lactaldehyde + NADH  (cytosol)
   Genes: ADH1C

6956. (1S)-hydroxy-(2S)-glutathionyl-1,2-dihydronaphthalene glutathione-lyase (epoxide-forming), EC 2.5.1.18
   (1S,2R)-naphthalene 1,2-oxide + GSH → (1S)-hydroxy-(2S)-glutathionyl-1,2-dihydronaphthalene + H+  (cytosol)
   Genes: GSTO1

6957. glutathione-S-transferase, EC 2.5.1.18
   aflatoxin B1-exo-8,9-epoxide + GSH + H+ → aflatoxin B1-exo-8,9-epoxide-GSH  (cytosol)
   Genes: MGST1

6958. glutathione-S-transferase, EC 2.5.1.18
   aflatoxin B1-exo-8,9-epoxide + GSH + H+ → aflatoxin B1-exo-8,9-epoxide-GSH  (cytosol)
   Genes: GSTM4

6959. glutathione-S-transferase, EC 2.5.1.18
   aflatoxin B1-exo-8,9-epoxide + GSH + H+ → aflatoxin B1-exo-8,9-epoxide-GSH  (cytosol)
   Genes: GSTA4

6960. glutathione-S-transferase, EC 2.5.1.18
   aflatoxin B1-exo-8,9-epoxide + GSH + H+ → aflatoxin B1-exo-8,9-epoxide-GSH  (cytosol)
   Genes: GSTA3

6961. glutathione-S-transferase, EC 2.5.1.18
   aflatoxin B1-exo-8,9-epoxide + GSH + H+ → aflatoxin B1-exo-8,9-epoxide-GSH  (cytosol)
   Genes: GSTA5

6962. glutathione-S-transferase, EC 2.5.1.18
   aflatoxin B1-exo-8,9-epoxide + GSH + H+ → aflatoxin B1-exo-8,9-epoxide-GSH  (cytosol)
   Genes: GSTK1

6963. glutathione-S-transferase, EC 2.5.1.18
   aflatoxin B1-exo-8,9-epoxide + GSH + H+ → aflatoxin B1-exo-8,9-epoxide-GSH  (cytosol)
   Genes: GSTM2

6964. glutathione-S-transferase, EC 2.5.1.18
   aflatoxin B1-exo-8,9-epoxide + GSH + H+ → aflatoxin B1-exo-8,9-epoxide-GSH  (cytosol)
   Genes: GSTA1

6965. glutathione-S-transferase, EC 2.5.1.18
   aflatoxin B1-exo-8,9-epoxide + GSH + H+ → aflatoxin B1-exo-8,9-epoxide-GSH  (cytosol)
   Genes: GSTA2

6966. glutathione-S-transferase, EC 2.5.1.18
   aflatoxin B1-exo-8,9-epoxide + GSH + H+ → aflatoxin B1-exo-8,9-epoxide-GSH  (cytosol)
   Genes: GSTO2

6967. glutathione-S-transferase, EC 2.5.1.18
   aflatoxin B1-exo-8,9-epoxide + GSH + H+ → aflatoxin B1-exo-8,9-epoxide-GSH  (cytosol)
   Genes: GSTP1

6968. glutathione-S-transferase, EC 2.5.1.18
   aflatoxin B1-exo-8,9-epoxide + GSH + H+ → aflatoxin B1-exo-8,9-epoxide-GSH  (cytosol)
   Genes: MGST2

6969. glutathione-S-transferase, EC 2.5.1.18
   aflatoxin B1-exo-8,9-epoxide + GSH + H+ → aflatoxin B1-exo-8,9-epoxide-GSH  (cytosol)
   Genes: GSTM1

6970. glutathione-S-transferase, EC 2.5.1.18
   aflatoxin B1-exo-8,9-epoxide + GSH + H+ → aflatoxin B1-exo-8,9-epoxide-GSH  (cytosol)
   Genes: GSTM5

6971. glutathione-S-transferase, EC 2.5.1.18
   aflatoxin B1-exo-8,9-epoxide + GSH + H+ → aflatoxin B1-exo-8,9-epoxide-GSH  (cytosol)
   Genes: GSTM3

6972. glutathione-S-transferase, EC 2.5.1.18
   aflatoxin B1-exo-8,9-epoxide + GSH + H+ → aflatoxin B1-exo-8,9-epoxide-GSH  (cytosol)
   Genes: MGST3

6973. glutathione-S-transferase, EC 2.5.1.18
   aflatoxin B1-exo-8,9-epoxide + GSH + H+ → aflatoxin B1-exo-8,9-epoxide-GSH  (cytosol)
   Genes: GSTO1

6974. trichloroethene:glutathione S-(1,2-dichlorovinyl)transferase, EC 2.5.1.18
   GSH + trichloroethene → hydrochloride + S-(1,2-dichlorovinyl)glutathione  (cytosol)
   Genes: MGST1

6975. trichloroethene:glutathione S-(1,2-dichlorovinyl)transferase, EC 2.5.1.18
   GSH + trichloroethene → hydrochloride + S-(1,2-dichlorovinyl)glutathione  (cytosol)
   Genes: GSTM4

6976. trichloroethene:glutathione S-(1,2-dichlorovinyl)transferase, EC 2.5.1.18
   GSH + trichloroethene → hydrochloride + S-(1,2-dichlorovinyl)glutathione  (cytosol)
   Genes: GSTA4

6977. trichloroethene:glutathione S-(1,2-dichlorovinyl)transferase, EC 2.5.1.18
   GSH + trichloroethene → hydrochloride + S-(1,2-dichlorovinyl)glutathione  (cytosol)
   Genes: GSTA3

6978. trichloroethene:glutathione S-(1,2-dichlorovinyl)transferase, EC 2.5.1.18
   GSH + trichloroethene → hydrochloride + S-(1,2-dichlorovinyl)glutathione  (cytosol)
   Genes: GSTA5

6979. trichloroethene:glutathione S-(1,2-dichlorovinyl)transferase, EC 2.5.1.18
   GSH + trichloroethene → hydrochloride + S-(1,2-dichlorovinyl)glutathione  (cytosol)
   Genes: GSTK1

6980. trichloroethene:glutathione S-(1,2-dichlorovinyl)transferase, EC 2.5.1.18
   GSH + trichloroethene → hydrochloride + S-(1,2-dichlorovinyl)glutathione  (cytosol)
   Genes: GSTM2

6981. trichloroethene:glutathione S-(1,2-dichlorovinyl)transferase, EC 2.5.1.18
   GSH + trichloroethene → hydrochloride + S-(1,2-dichlorovinyl)glutathione  (cytosol)
   Genes: GSTA1

6982. trichloroethene:glutathione S-(1,2-dichlorovinyl)transferase, EC 2.5.1.18
   GSH + trichloroethene → hydrochloride + S-(1,2-dichlorovinyl)glutathione  (cytosol)
   Genes: GSTA2

6983. trichloroethene:glutathione S-(1,2-dichlorovinyl)transferase, EC 2.5.1.18
   GSH + trichloroethene → hydrochloride + S-(1,2-dichlorovinyl)glutathione  (cytosol)
   Genes: GSTO2

6984. trichloroethene:glutathione S-(1,2-dichlorovinyl)transferase, EC 2.5.1.18
   GSH + trichloroethene → hydrochloride + S-(1,2-dichlorovinyl)glutathione  (cytosol)
   Genes: GSTP1

6985. trichloroethene:glutathione S-(1,2-dichlorovinyl)transferase, EC 2.5.1.18
   GSH + trichloroethene → hydrochloride + S-(1,2-dichlorovinyl)glutathione  (cytosol)
   Genes: MGST2

6986. trichloroethene:glutathione S-(1,2-dichlorovinyl)transferase, EC 2.5.1.18
   GSH + trichloroethene → hydrochloride + S-(1,2-dichlorovinyl)glutathione  (cytosol)
   Genes: GSTM1

6987. trichloroethene:glutathione S-(1,2-dichlorovinyl)transferase, EC 2.5.1.18
   GSH + trichloroethene → hydrochloride + S-(1,2-dichlorovinyl)glutathione  (cytosol)
   Genes: GSTM5

6988. trichloroethene:glutathione S-(1,2-dichlorovinyl)transferase, EC 2.5.1.18
   GSH + trichloroethene → hydrochloride + S-(1,2-dichlorovinyl)glutathione  (cytosol)
   Genes: GSTM3

6989. trichloroethene:glutathione S-(1,2-dichlorovinyl)transferase, EC 2.5.1.18
   GSH + trichloroethene → hydrochloride + S-(1,2-dichlorovinyl)glutathione  (cytosol)
   Genes: MGST3

6990. trichloroethene:glutathione S-(1,2-dichlorovinyl)transferase, EC 2.5.1.18
   GSH + trichloroethene → hydrochloride + S-(1,2-dichlorovinyl)glutathione  (cytosol)
   Genes: GSTO1

6991. 3,4-dihydro-3-hydroxy-4-S-glutathionyl bromobenzene glutathione-lyase (epoxide-forming), EC 2.5.1.18
   bromobenzene-3,4-oxide + GSH + H+ → 3,4-dihydro-3-hydroxy-4-S-glutathionyl bromobenzene  (cytosol)
   Genes: MGST1

6992. 3,4-dihydro-3-hydroxy-4-S-glutathionyl bromobenzene glutathione-lyase (epoxide-forming), EC 2.5.1.18
   bromobenzene-3,4-oxide + GSH + H+ → 3,4-dihydro-3-hydroxy-4-S-glutathionyl bromobenzene  (cytosol)
   Genes: GSTM4

6993. 3,4-dihydro-3-hydroxy-4-S-glutathionyl bromobenzene glutathione-lyase (epoxide-forming), EC 2.5.1.18
   bromobenzene-3,4-oxide + GSH + H+ → 3,4-dihydro-3-hydroxy-4-S-glutathionyl bromobenzene  (cytosol)
   Genes: GSTA4

6994. 3,4-dihydro-3-hydroxy-4-S-glutathionyl bromobenzene glutathione-lyase (epoxide-forming), EC 2.5.1.18
   bromobenzene-3,4-oxide + GSH + H+ → 3,4-dihydro-3-hydroxy-4-S-glutathionyl bromobenzene  (cytosol)
   Genes: GSTA3

6995. 3,4-dihydro-3-hydroxy-4-S-glutathionyl bromobenzene glutathione-lyase (epoxide-forming), EC 2.5.1.18
   bromobenzene-3,4-oxide + GSH + H+ → 3,4-dihydro-3-hydroxy-4-S-glutathionyl bromobenzene  (cytosol)
   Genes: GSTA5

6996. 3,4-dihydro-3-hydroxy-4-S-glutathionyl bromobenzene glutathione-lyase (epoxide-forming), EC 2.5.1.18
   bromobenzene-3,4-oxide + GSH + H+ → 3,4-dihydro-3-hydroxy-4-S-glutathionyl bromobenzene  (cytosol)
   Genes: GSTK1

6997. MAR06813_EXP_2, EC 1.11.1.7, 1.11.1.8, 1.11.2.2
   dopamine-O-quinone + H2O2 → dopaminochrome + H+ + 2 H2O  (cytosol)
   Genes: TPO

6998. MAR06813_EXP_3, EC 1.11.1.7, 1.11.1.8, 1.11.2.2
   dopamine-O-quinone + H2O2 → dopaminochrome + H+ + 2 H2O  (cytosol)
   Genes: PRDX6

6999. MAR06813_EXP_4, EC 1.11.1.7, 1.11.1.8, 1.11.2.2
   dopamine-O-quinone + H2O2 → dopaminochrome + H+ + 2 H2O  (cytosol)
   Genes: EPX

7000. MAR06813_EXP_5, EC 1.11.1.7, 1.11.1.8, 1.11.2.2
   dopamine-O-quinone + H2O2 → dopaminochrome + H+ + 2 H2O  (cytosol)
   Genes: LPO

7001. Dopamine-O-Quinone Oxidase
   dopamine-O-quinone + H2O2 → H2O + 6-Hydroxydopamine-Quinone  (cytosol)

7002. MAR06808_EXP_2, EC 1.11.1.7
   dopamine + H2O2 → dopamine-O-quinone + 2 H2O  (cytosol)
   Genes: EPX

7003. MAR06808_EXP_3, EC 1.11.1.7
   dopamine + H2O2 → dopamine-O-quinone + 2 H2O  (cytosol)
   Genes: PXDN

7004. MAR06808_EXP_4, EC 1.11.1.7
   dopamine + H2O2 → dopamine-O-quinone + 2 H2O  (cytosol)
   Genes: LPO

7005. MAR07689_EXP_1, EC 2.8.2.1
   dopamine + PAPS → dopamine-3-O-sulfate + H+ + PAP  (cytosol)
   Genes: SULT1A1

7006. MAR07689_EXP_2, EC 2.8.2.1
   dopamine + PAPS → dopamine-3-O-sulfate + H+ + PAP  (cytosol)
   Genes: SULT1A2

7007. MAR07689_EXP_3, EC 2.8.2.1
   dopamine + PAPS → dopamine-3-O-sulfate + H+ + PAP  (cytosol)
   Genes: SULT1A4

7008. MAR07689_EXP_4, EC 2.8.2.1
   dopamine + PAPS → dopamine-3-O-sulfate + H+ + PAP  (cytosol)
   Genes: SULT1A3

7009. Dopamine 4-O-Sulfotransferase, EC 2.8.2.1
   dopamine + PAPS → H+ + PAP + Dopamine 4-O-Sulphate  (cytosol)
   Genes: SULT1A1

7010. Dopamine 4-O-Sulfotransferase, EC 2.8.2.1
   dopamine + PAPS → H+ + PAP + Dopamine 4-O-Sulphate  (cytosol)
   Genes: SULT1A3

7011. Dopamine 4-O-Glucuronidation, EC 2.4.1.17
   dopamine + UDP-glucuronate → H+ + UDP + Dopamine-4-O-Glucuronide  (cytosol)
   Genes: CHPF and CHSY1

7012. Dopamine 4-O-Glucuronidation, EC 2.4.1.17
   dopamine + UDP-glucuronate → H+ + UDP + Dopamine-4-O-Glucuronide  (cytosol)
   Genes: CSGALNACT1

7013. Dopamine 4-O-Glucuronidation, EC 2.4.1.17
   dopamine + UDP-glucuronate → H+ + UDP + Dopamine-4-O-Glucuronide  (cytosol)
   Genes: CSGALNACT2

7014. Dopamine 4-O-Glucuronidation, EC 2.4.1.17
   dopamine + UDP-glucuronate → H+ + UDP + Dopamine-4-O-Glucuronide  (cytosol)
   Genes: CHSY3

7015. Dopamine 3-O-Glucuronidation, EC 2.4.1.17
   dopamine + UDP-glucuronate → H+ + UDP + Dopamine-3-O-Glucuronide  (cytosol)
   Genes: CHPF and CHSY1

7016. Dopamine 3-O-Glucuronidation, EC 2.4.1.17
   dopamine + UDP-glucuronate → H+ + UDP + Dopamine-3-O-Glucuronide  (cytosol)
   Genes: CSGALNACT1

7017. Dopamine 3-O-Glucuronidation, EC 2.4.1.17
   dopamine + UDP-glucuronate → H+ + UDP + Dopamine-3-O-Glucuronide  (cytosol)
   Genes: CSGALNACT2

7018. Dopamine 3-O-Glucuronidation, EC 2.4.1.17
   dopamine + UDP-glucuronate → H+ + UDP + Dopamine-3-O-Glucuronide  (cytosol)
   Genes: CHSY3

7019. Tyrosinase: Dopamine Oxidation, EC 1.14.18.1
   2 dopamine + O2 → 2 dopamine-O-quinone + 2 H2O  (cytosol)
   Genes: TYR

7020. (reversible)
   formaldehyde + tryptamine → 1,2,3,4-tetrahydro-beta-carboline + H2O  (cytosol)

7021. MAR06712
   1,2,3,4-tetrahydro-beta-carboline + H2O → formaldehyde + tryptamine  (cytosol)

7022. (reversible)
   formaldehyde + noradrenaline → 4,6,7-trihydroxy-1,2,3,4-tetrahydroisoquinoline + H2O  (cytosol)

7023. MAR06742
   4,6,7-trihydroxy-1,2,3,4-tetrahydroisoquinoline + H2O → formaldehyde + noradrenaline  (cytosol)

7024. (reversible)
   adrenaline + formaldehyde → H+ + H2O + N-methyl-4,6,7-trihydroxy-1,2,3,4-tetrahydroisoquinoline  (cytosol)

7025. MAR06744
   H+ + H2O + N-methyl-4,6,7-trihydroxy-1,2,3,4-tetrahydroisoquinoline → adrenaline + formaldehyde  (cytosol)

7026. 4-[(1R)-1-Hydroxy-2-(methylamino)ethyl]-1,2-benzenediol:oxygen oxidoreductase(deaminating)(flavin-containing), EC 1.4.3.4
   adrenaline + H2O + O2 → 3,4-dihydroxymandelaldehyde + H2O2 + methylamine  (cytosol)
   Genes: MAOB

7027. 3,4-Dihydroxymandelaldehyde:NAD+ oxidoreductase, EC 1.2.1.5
   3,4-dihydroxymandelaldehyde + H2O + NAD+ → 3,4-dihydroxymandelate + 2 H+ + NADH  (cytosol)
   Genes: ALDH3B1

7028. S-Adenosyl-L-methionine:catechol O-methyltransferase, EC 2.1.1.6
   3,4-dihydroxymandelate + SAM → H+ + SAH + vanillylmandelate  (cytosol)
   Genes: COMT

7029. S-Adenosyl-L-methionine:catechol O-methyltransferase (reversible), EC 2.1.1.6
   H+ + SAH + vanillylmandelate → 3,4-dihydroxymandelate + SAM  (cytosol)
   Genes: COMT

7030. S-Adenosyl-L-methionine:catechol O-methyltransferase, EC 2.1.1.6
   3,4-dihydroxymandelate + SAM → H+ + SAH + vanillylmandelate  (cytosol)
   Genes: LRRC51

7031. S-Adenosyl-L-methionine:catechol O-methyltransferase (reversible), EC 2.1.1.6
   H+ + SAH + vanillylmandelate → 3,4-dihydroxymandelate + SAM  (cytosol)
   Genes: LRRC51

7032. 3,4-Dihydroxymandelaldehyde:NAD+ oxidoreductase, EC 1.2.1.5
   3,4-dihydroxymandelaldehyde + H2O + NAD+ → 3,4-dihydroxymandelate + 2 H+ + NADH  (cytosol)
   Genes: ALDH3A1

7033. 3,4-Dihydroxymandelaldehyde:NAD+ oxidoreductase, EC 1.2.1.5
   3,4-dihydroxymandelaldehyde + H2O + NAD+ → 3,4-dihydroxymandelate + 2 H+ + NADH  (cytosol)
   Genes: ALDH3B2

7034. 3,4-Dihydroxymandelaldehyde:NAD+ oxidoreductase, EC 1.2.1.5
   3,4-dihydroxymandelaldehyde + H2O + NAD+ → 3,4-dihydroxymandelate + 2 H+ + NADH  (cytosol)
   Genes: ALDH1A3

7035. 3,4-Dihydroxymandelaldehyde:NADP+ oxidoreductase, EC 1.2.1.5
   3,4-dihydroxymandelaldehyde + H2O + NADP+ → 3,4-dihydroxymandelate + 2 H+ + NADPH  (cytosol)
   Genes: ALDH3B1

7036. 3,4-Dihydroxymandelaldehyde:NADP+ oxidoreductase, EC 1.2.1.5
   3,4-dihydroxymandelaldehyde + H2O + NADP+ → 3,4-dihydroxymandelate + 2 H+ + NADPH  (cytosol)
   Genes: ALDH3A1

7037. 3,4-Dihydroxymandelaldehyde:NADP+ oxidoreductase, EC 1.2.1.5
   3,4-dihydroxymandelaldehyde + H2O + NADP+ → 3,4-dihydroxymandelate + 2 H+ + NADPH  (cytosol)
   Genes: ALDH3B2

7038. 3,4-Dihydroxymandelaldehyde:NADP+ oxidoreductase, EC 1.2.1.5
   3,4-dihydroxymandelaldehyde + H2O + NADP+ → 3,4-dihydroxymandelate + 2 H+ + NADPH  (cytosol)
   Genes: ALDH1A3

7039. 3,4-dihydroxyphenylethyleneglycol:NAD+ oxidoreductase, EC 1.1.1.1
   3,4-dihydroxymandelaldehyde + H+ + NADH → 3,4-dihydroxyphenylethyleneglycol + NAD+  (cytosol)
   Genes: ADHFE1

7040. 3,4-dihydroxyphenylethyleneglycol:NAD+ oxidoreductase (reversible), EC 1.1.1.1
   3,4-dihydroxyphenylethyleneglycol + NAD+ → 3,4-dihydroxymandelaldehyde + H+ + NADH  (cytosol)
   Genes: ADHFE1

7041. 3,4-dihydroxyphenylethyleneglycol:NAD+ oxidoreductase, EC 1.1.1.1
   3,4-dihydroxymandelaldehyde + H+ + NADH → 3,4-dihydroxyphenylethyleneglycol + NAD+  (cytosol)
   Genes: ADH6

7042. 3,4-dihydroxyphenylethyleneglycol:NAD+ oxidoreductase (reversible), EC 1.1.1.1
   3,4-dihydroxyphenylethyleneglycol + NAD+ → 3,4-dihydroxymandelaldehyde + H+ + NADH  (cytosol)
   Genes: ADH6

7043. 3,4-dihydroxyphenylethyleneglycol:NAD+ oxidoreductase, EC 1.1.1.1
   3,4-dihydroxymandelaldehyde + H+ + NADH → 3,4-dihydroxyphenylethyleneglycol + NAD+  (cytosol)
   Genes: ADH1A

7044. 3,4-dihydroxyphenylethyleneglycol:NAD+ oxidoreductase (reversible), EC 1.1.1.1
   3,4-dihydroxyphenylethyleneglycol + NAD+ → 3,4-dihydroxymandelaldehyde + H+ + NADH  (cytosol)
   Genes: ADH1A

7045. 3,4-dihydroxyphenylethyleneglycol:NAD+ oxidoreductase, EC 1.1.1.1
   3,4-dihydroxymandelaldehyde + H+ + NADH → 3,4-dihydroxyphenylethyleneglycol + NAD+  (cytosol)
   Genes: ADH7

7046. 3,4-dihydroxyphenylethyleneglycol:NAD+ oxidoreductase (reversible), EC 1.1.1.1
   3,4-dihydroxyphenylethyleneglycol + NAD+ → 3,4-dihydroxymandelaldehyde + H+ + NADH  (cytosol)
   Genes: ADH7

7047. 3,4-dihydroxyphenylethyleneglycol:NAD+ oxidoreductase, EC 1.1.1.1
   3,4-dihydroxymandelaldehyde + H+ + NADH → 3,4-dihydroxyphenylethyleneglycol + NAD+  (cytosol)
   Genes: ADH1B

7048. 3,4-dihydroxyphenylethyleneglycol:NAD+ oxidoreductase (reversible), EC 1.1.1.1
   3,4-dihydroxyphenylethyleneglycol + NAD+ → 3,4-dihydroxymandelaldehyde + H+ + NADH  (cytosol)
   Genes: ADH1B

7049. 3,4-dihydroxyphenylethyleneglycol:NAD+ oxidoreductase, EC 1.1.1.1
   3,4-dihydroxymandelaldehyde + H+ + NADH → 3,4-dihydroxyphenylethyleneglycol + NAD+  (cytosol)
   Genes: ADH5

7050. 3,4-dihydroxyphenylethyleneglycol:NAD+ oxidoreductase (reversible), EC 1.1.1.1
   3,4-dihydroxyphenylethyleneglycol + NAD+ → 3,4-dihydroxymandelaldehyde + H+ + NADH  (cytosol)
   Genes: ADH5

7051. 3,4-dihydroxyphenylethyleneglycol:NAD+ oxidoreductase, EC 1.1.1.1
   3,4-dihydroxymandelaldehyde + H+ + NADH → 3,4-dihydroxyphenylethyleneglycol + NAD+  (cytosol)
   Genes: ADH4

7052. 3,4-dihydroxyphenylethyleneglycol:NAD+ oxidoreductase (reversible), EC 1.1.1.1
   3,4-dihydroxyphenylethyleneglycol + NAD+ → 3,4-dihydroxymandelaldehyde + H+ + NADH  (cytosol)
   Genes: ADH4

7053. 3,4-dihydroxyphenylethyleneglycol:NAD+ oxidoreductase, EC 1.1.1.1
   3,4-dihydroxymandelaldehyde + H+ + NADH → 3,4-dihydroxyphenylethyleneglycol + NAD+  (cytosol)
   Genes: ADH1C

7054. 3,4-dihydroxyphenylethyleneglycol:NAD+ oxidoreductase (reversible), EC 1.1.1.1
   3,4-dihydroxyphenylethyleneglycol + NAD+ → 3,4-dihydroxymandelaldehyde + H+ + NADH  (cytosol)
   Genes: ADH1C

7055. S-Adenosyl-L-methionine:catechol O-methyltransferase, EC 2.1.1.6
   3,4-dihydroxyphenylethyleneglycol + SAM → 3-methoxy-4-hydroxyphenylethyleneglycol + H+ + SAH  (cytosol)
   Genes: COMT

7056. S-Adenosyl-L-methionine:catechol O-methyltransferase, EC 2.1.1.6
   3,4-dihydroxyphenylethyleneglycol + SAM → 3-methoxy-4-hydroxyphenylethyleneglycol + H+ + SAH  (cytosol)
   Genes: LRRC51

7057. methylamine:oxygen oxidoreductase (deaminating) (copper-containing), EC 1.4.3.6, 1.4.3.21, 1.4.3.22
   H2O + methylamine + O2 → formaldehyde + H+ + H2O2 + NH3  (cytosol)
   Genes: AOC1

7058. MAR08530_EXP_1, EC 1.1.1.1
   formaldehyde + GSH + NAD+ → formylglutathione + H+ + NADH  (cytosol)
   Genes: ADHFE1

7059. S-Formylglutathione hydrolase, EC 3.1.2.12
   formylglutathione + H2O → formate + GSH + H+  (cytosol)
   Genes: ESD

7060. 3,4-dihydro-3-hydroxy-4-S-glutathionyl bromobenzene glutathione-lyase (epoxide-forming), EC 2.5.1.18
   bromobenzene-3,4-oxide + GSH + H+ → 3,4-dihydro-3-hydroxy-4-S-glutathionyl bromobenzene  (cytosol)
   Genes: GSTM2

7061. 3,4-dihydro-3-hydroxy-4-S-glutathionyl bromobenzene glutathione-lyase (epoxide-forming), EC 2.5.1.18
   bromobenzene-3,4-oxide + GSH + H+ → 3,4-dihydro-3-hydroxy-4-S-glutathionyl bromobenzene  (cytosol)
   Genes: GSTA1

7062. 3,4-dihydro-3-hydroxy-4-S-glutathionyl bromobenzene glutathione-lyase (epoxide-forming), EC 2.5.1.18
   bromobenzene-3,4-oxide + GSH + H+ → 3,4-dihydro-3-hydroxy-4-S-glutathionyl bromobenzene  (cytosol)
   Genes: GSTA2

7063. 3,4-dihydro-3-hydroxy-4-S-glutathionyl bromobenzene glutathione-lyase (epoxide-forming), EC 2.5.1.18
   bromobenzene-3,4-oxide + GSH + H+ → 3,4-dihydro-3-hydroxy-4-S-glutathionyl bromobenzene  (cytosol)
   Genes: GSTO2

7064. 3,4-dihydro-3-hydroxy-4-S-glutathionyl bromobenzene glutathione-lyase (epoxide-forming), EC 2.5.1.18
   bromobenzene-3,4-oxide + GSH + H+ → 3,4-dihydro-3-hydroxy-4-S-glutathionyl bromobenzene  (cytosol)
   Genes: GSTP1

7065. 3,4-dihydro-3-hydroxy-4-S-glutathionyl bromobenzene glutathione-lyase (epoxide-forming), EC 2.5.1.18
   bromobenzene-3,4-oxide + GSH + H+ → 3,4-dihydro-3-hydroxy-4-S-glutathionyl bromobenzene  (cytosol)
   Genes: MGST2

7066. 3,4-dihydro-3-hydroxy-4-S-glutathionyl bromobenzene glutathione-lyase (epoxide-forming), EC 2.5.1.18
   bromobenzene-3,4-oxide + GSH + H+ → 3,4-dihydro-3-hydroxy-4-S-glutathionyl bromobenzene  (cytosol)
   Genes: GSTM1

7067. 3,4-dihydro-3-hydroxy-4-S-glutathionyl bromobenzene glutathione-lyase (epoxide-forming), EC 2.5.1.18
   bromobenzene-3,4-oxide + GSH + H+ → 3,4-dihydro-3-hydroxy-4-S-glutathionyl bromobenzene  (cytosol)
   Genes: GSTM5

7068. 3,4-dihydro-3-hydroxy-4-S-glutathionyl bromobenzene glutathione-lyase (epoxide-forming), EC 2.5.1.18
   bromobenzene-3,4-oxide + GSH + H+ → 3,4-dihydro-3-hydroxy-4-S-glutathionyl bromobenzene  (cytosol)
   Genes: GSTM3

7069. 3,4-dihydro-3-hydroxy-4-S-glutathionyl bromobenzene glutathione-lyase (epoxide-forming), EC 2.5.1.18
   bromobenzene-3,4-oxide + GSH + H+ → 3,4-dihydro-3-hydroxy-4-S-glutathionyl bromobenzene  (cytosol)
   Genes: MGST3